Pathway: Metabolic pathways - Bordetella parapertussis Bpp5 (part 7 of 8)
KEGG pathway bpar01100
Organism: Bordetella parapertussis Bpp5 (Prokaryotes > Bacteria > Betaproteobacteria > Bordetella)
Genes are placed on KEGG's reference pathway by orthology. The organism may not use every step.
Only part of this genome's gene assignments is listed here.

[Further reactions]
* AMP <=> Adenine. AMP + H2O <=> Adenine + D-Ribose 5-phosphate (R00182, EC 3.2.2.4). Catalysed by AMP nucleosidase: amn (BN117_2700).
* AMP <=> Adenosine. ATP + Adenosine <=> ADP + AMP (R00185, EC 2.7.1.20). Catalysed by adenosine kinase: BN117_3987.
* Adenosine <=> Adenine. Adenosine + Orthophosphate <=> Adenine + alpha-D-Ribose 1-phosphate (R01561, EC 2.4.2.1). Catalysed by purine-nucleoside/S-methyl-5'-thioadenosine phosphorylase / adenosine deaminase: BN117_3161.
* AMP <=> Adenine. AMP + Diphosphate <=> Adenine + 5-Phospho-alpha-D-ribose 1-diphosphate (R00190, EC 2.4.2.7). Catalysed by adenine phosphoribosyltransferase: apt (BN117_4094).
* 3',5'-Cyclic AMP <=> AMP. 3',5'-Cyclic AMP + H2O <=> AMP (R00191, EC 3.1.4.53). Catalysed by 3',5'-cyclic-AMP phosphodiesterase: BN117_4380, BN117_4478.
* dATP <=> dADP. dATP + Pyruvate <=> dADP + Phosphoenolpyruvate (R01138, EC 2.7.1.40). Catalysed by pyruvate kinase: pykA.
* dADP <=> dAMP. ATP + dAMP <=> ADP + dADP (R01547, EC 2.7.4.3). Catalysed by adenylate kinase: adK.
* dAMP <=> Deoxyadenosine. dAMP + H2O <=> Deoxyadenosine + Orthophosphate (R02088, EC 3.1.3.5). Catalysed by 5'-nucleotidase: BN117_0428; 5'/3'-nucleotidase: surE.
* Methanesulfonic acid <=> Sulfite. Methanesulfonic acid + Reduced FMN + Oxygen <=> FMN + Sulfite + H2O + Formaldehyde (R10206, EC 1.14.14.34, 1.14.14.5). Catalysed by FMN reductase: BN117_0602.
* L-Methionine <=> L-Methionine S-oxide. L-Methionine + Thioredoxin disulfide + H2O <=> L-Methionine S-oxide + Thioredoxin (R02025, EC 1.8.4.14). Catalysed by L-methionine (R)-S-oxide reductase: BN117_0101.
* Cob(I)yrinate a,c diamide <=> Adenosyl cobyrinate a,c diamide. Cob(I)yrinate a,c diamide + ATP <=> Adenosyl cobyrinate a,c diamide + Triphosphate (R05220, EC 2.5.1.17). Catalysed by cob(I)alamin adenosyltransferase: BN117_0173.
* 1-(5'-Phosphoribosyl)-5-amino-4-imidazolecarboxamide <=> 5-Amino-4-imidazolecarboxyamide. 1-(5'-Phosphoribosyl)-5-amino-4-imidazolecarboxamide + Diphosphate <=> 5-Amino-4-imidazolecarboxyamide + 5-Phospho-alpha-D-ribose 1-diphosphate (R04378, EC 2.4.2.7). Catalysed by adenine phosphoribosyltransferase: apt.
* Hypoxanthine <=> Adenine. Adenine + H2O <=> Hypoxanthine + Ammonia (R01244, EC 3.5.4.2). Catalysed by adenine deaminase: add (BN117_3614).
* Dimethylallyl diphosphate <=> tRNA containing 6-isopentenyladenosine. Dimethylallyl diphosphate + tRNA adenine <=> Diphosphate + tRNA containing 6-isopentenyladenosine (R01122, EC 2.5.1.75). Catalysed by tRNA dimethylallyltransferase: miaA (BN117_1041).
* D-Fructose 1-phosphate <=> Glycerone phosphate. D-Fructose 1-phosphate <=> Glycerone phosphate + D-Glyceraldehyde (R02568, EC 4.1.2.13). Catalysed by fructose-bisphosphate aldolase, class II: fba.
* D-Mannose <=> D-Mannose 6-phosphate. Protein N(pi)-phospho-L-histidine + D-Mannose <=> Protein histidine + D-Mannose 6-phosphate (R02630, EC 2.7.1.191). Catalysed by mannose PTS system EIIA component: BN117_2033.
* CTP <=> CMP. CTP + H2O <=> CMP + Diphosphate (R00515, EC 3.6.1.-). Catalysed by nucleoside triphosphate pyrophosphatase: BN117_1742.
* CMP <=> Cytidine. CMP + H2O <=> Cytidine + Orthophosphate (R00511, EC 3.1.3.5). Catalysed by 5'-nucleotidase: BN117_0428; 5'/3'-nucleotidase: surE.
* CDP <=> CMP. ATP + CMP <=> ADP + CDP (R00512, EC 2.7.4.25). Catalysed by CMP/dCMP kinase: cmk (BN117_1657).
* dCTP <=> dUTP. dCTP + H2O <=> dUTP + Ammonia (R02325, EC 3.5.4.13). Catalysed by dCTP deaminase: dcd (BN117_0791).
* dUDP <=> dUMP. ATP + dUMP <=> ADP + dUDP (R02098, EC 2.7.4.9). Catalysed by dTMP kinase: tmk.
* D-Lysine <=> 6-Amino-2-oxohexanoate. D-Lysine + 2-Oxo acid <=> 6-Amino-2-oxohexanoate + D-Amino acid (R02851, EC 2.6.1.21). Catalysed by D-alanine transaminase: BN117_0166, BN117_0327.
* L-Serine <=> Dehydroalanine. L-Serine <=> Dehydroalanine + H2O (R00590, EC 4.3.1.17). Catalysed by L-serine dehydratase: sdaA.
* L-Serine <=> 5,10-Methylenetetrahydromethanopterin. L-Serine + 5,6,7,8-Tetrahydromethanopterin <=> 5,10-Methylenetetrahydromethanopterin + Glycine + H2O (R09099, EC 2.1.2.1). Catalysed by glycine hydroxymethyltransferase: glyA.
* N-Acetyl-D-glucosamine <=> N-Acetyl-alpha-D-glucosamine 1-phosphate. N-Acetyl-D-glucosamine + ATP <=> N-Acetyl-alpha-D-glucosamine 1-phosphate + ADP (R08968, EC 2.7.1.162, 2.7.1.-). Catalysed by N-acetylmuramate 1-kinase: BN117_1009.
* Chitobiose <=> N-Acetyl-D-glucosamine. Chitobiose + H2O <=> 2 N-Acetyl-D-glucosamine (R00022, EC 3.2.1.52). Catalysed by beta-N-acetylhexosaminidase: nagZ (BN117_3096).
* Uroporphyrinogen I <=> Coproporphyrinogen I. Uroporphyrinogen I <=> Coproporphyrinogen I + 4 CO2 (R04972, EC 4.1.1.37). Catalysed by uroporphyrinogen decarboxylase: hemE.
* Heme <=> Heme O. Heme + H2O + trans,trans-Farnesyl diphosphate <=> Heme O + Diphosphate (R07411, EC 2.5.1.141). Catalysed by heme o synthase: BN117_4368.
* Heme O <=> Heme A. Heme O + H2O + 2 Acceptor <=> Heme A + 2 Reduced acceptor (R07412, EC 1.17.99.9). Catalysed by heme a synthase: BN117_4369.
* Hydroxyproline <=> L-1-Pyrroline-3-hydroxy-5-carboxylate. Hydroxyproline + NAD+ <=> L-1-Pyrroline-3-hydroxy-5-carboxylate + NADH + H+ (R03291, EC 1.5.1.2). Catalysed by pyrroline-5-carboxylate reductase: proC.
* Hydroxyproline <=> L-1-Pyrroline-3-hydroxy-5-carboxylate. Hydroxyproline + NADP+ <=> L-1-Pyrroline-3-hydroxy-5-carboxylate + NADPH + H+ (R03293, EC 1.5.1.2). Catalysed by pyrroline-5-carboxylate reductase: proC.
* alpha-D-Ribose 1-phosphate <=> D-Ribose 5-phosphate (R01057, EC 5.4.2.2). Catalysed by phosphomannomutase / phosphoglucomutase: pgm.
* UMP <=> UTP. UTP + H2O <=> UMP + Diphosphate (R00662, EC 3.6.1.-). Catalysed by nucleoside triphosphate pyrophosphatase: BN117_1742.
* UMP <=> Uridine. UMP + H2O <=> Uridine + Orthophosphate (R00963, EC 3.1.3.5). Catalysed by 5'-nucleotidase: BN117_0428; 5'/3'-nucleotidase: surE.
* UMP <=> Uracil. UMP + Diphosphate <=> Uracil + 5-Phospho-alpha-D-ribose 1-diphosphate (R00966, EC 2.4.2.9). Catalysed by uracil phosphoribosyltransferase: uraP (BN117_3503).
* Thiamin diphosphate <=> Thiamin monophosphate. Thiamin diphosphate + H2O <=> Thiamin monophosphate + Orthophosphate (R00615, EC 3.6.1.-). Catalysed by ribosome biogenesis GTPase / thiamine phosphate phosphatase: BN117_1685.
* Thiamin diphosphate <=> Thiamin triphosphate. Thiamin diphosphate + ADP <=> Thiamin triphosphate + AMP (R11319, EC 2.7.4.3). Catalysed by adenylate kinase: adK.
* Inositol 1-phosphate <=> myo-Inositol. Inositol 1-phosphate + H2O <=> myo-Inositol + Orthophosphate (R01185, EC 3.1.3.25). Catalysed by myo-inositol-1(or 4)-monophosphatase: BN117_0956, suhB.
* 2-Polyprenyl-6-methoxyphenol <=> 2-Polyprenyl-6-methoxy-1,4-benzoquinone. 2-Polyprenyl-6-methoxyphenol + Oxygen <=> 2-Polyprenyl-6-methoxy-1,4-benzoquinone + H2O (R08773, EC 1.14.13.-). Catalysed by 2-octaprenyl-6-methoxyphenol hydroxylase: BN117_1102.
* 2-Polyprenyl-6-methoxy-1,4-benzoquinone <=> 2-Polyprenyl-3-methyl-6-methoxy-1,4-benzoquinone. 2-Polyprenyl-6-methoxy-1,4-benzoquinone + S-Adenosyl-L-methionine <=> 2-Polyprenyl-3-methyl-6-methoxy-1,4-benzoquinone + S-Adenosyl-L-homocysteine (R08774). Catalysed by demethylmenaquinone methyltransferase / 2-methoxy-6-polyprenyl-1,4-benzoquinol methylase: ubiE.
* 2-Polyprenyl-3-methyl-6-methoxy-1,4-benzoquinone <=> 2-Polyprenyl-3-methyl-5-hydroxy-6-methoxy-1,4-benzoquinone. 2-Polyprenyl-3-methyl-6-methoxy-1,4-benzoquinone + Reduced acceptor + Oxygen <=> 2-Polyprenyl-3-methyl-5-hydroxy-6-methoxy-1,4-benzoquinone + Acceptor + H2O (R08775, EC 1.14.13.-). Catalysed by 3-demethoxyubiquinol 3-hydroxylase: BN117_0820.
* Links Ubiquinol and Ubiquinone. 2 Ubiquinol + Oxygen + 4 H+ <=> 2 Ubiquinone + 2 H2O + 4 H+ (R11325, EC 7.1.1.7). Catalysed by cytochrome bd ubiquinol oxidase subunit I: cioA (BN117_3630), cydA (BN117_4099); cytochrome bd ubiquinol oxidase subunit II: BN117_1089, cioB (BN117_3629), cydB (BN117_4098).
* Links Ubiquinol and Ubiquinone. 2 Ubiquinol + Oxygen + 8 H+ <=> 2 Ubiquinone + 2 H2O + 8 H+ (R11335, EC 7.1.1.3). Catalysed by cytochrome o ubiquinol oxidase subunit II: BN117_3558, cyoA (BN117_3585); cytochrome o ubiquinol oxidase subunit I: BN117_3559, cyoB (BN117_3584).
* Carboxynorspermidine <=> Norspermidine. Carboxynorspermidine <=> Norspermidine + CO2 (R09082, EC 4.1.1.96). Catalysed by carboxynorspermidine decarboxylase: nspC (BN117_0994).
* meso-2,6-Diaminoheptanedioate <=> UDP-N-acetylmuramoyl-L-alanyl-gamma-D-glutamyl-meso-2,6-diaminopimelate. ATP + UDP-N-acetylmuramoyl-L-alanyl-D-glutamate + meso-2,6-Diaminoheptanedioate <=> ADP + Orthophosphate + UDP-N-acetylmuramoyl-L-alanyl-gamma-D-glutamyl-meso-2,6-diaminopimelate (R02788, EC 6.3.2.13). Catalysed by MurE/MurF fusion protein: murE (BN117_0928).
* UDP-N-acetylmuramoyl-L-alanyl-gamma-D-glutamyl-meso-2,6-diaminopimelate <=> UDP-N-acetylmuramoyl-L-alanyl-D-glutamyl-6-carboxy-L-lysyl-D-alanyl-D-alanine. ATP + UDP-N-acetylmuramoyl-L-alanyl-gamma-D-glutamyl-meso-2,6-diaminopimelate + D-Alanyl-D-alanine <=> ADP + Orthophosphate + UDP-N-acetylmuramoyl-L-alanyl-D-glutamyl-6-carboxy-L-lysyl-D-alanyl-D-alanine (R04617, EC 6.3.2.10). Catalysed by MurE/MurF fusion protein: murE.
* UDP-N-acetylmuramoyl-L-alanyl-D-glutamyl-6-carboxy-L-lysyl-D-alanyl-D-alanine <=> Undecaprenyl-diphospho-N-acetylmuramoyl-L-alanyl-D-glutamyl-meso-2,6-diaminopimeloyl-D-alanyl-D-alanine. UDP-N-acetylmuramoyl-L-alanyl-D-glutamyl-6-carboxy-L-lysyl-D-alanyl-D-alanine + di-trans,poly-cis-Undecaprenyl phosphate <=> UMP + Undecaprenyl-diphospho-N-acetylmuramoyl-L-alanyl-D-glutamyl-meso-2,6-diaminopimeloyl-D-alanyl-D-alanine (R05630, EC 2.7.8.13). Catalysed by phospho-N-acetylmuramoyl-pentapeptide-transferase: murX (BN117_0929).
* Undecaprenyl-diphospho-N-acetylmuramoyl-L-alanyl-D-glutamyl-meso-2,6-diaminopimeloyl-D-alanyl-D-alanine <=> Undecaprenyl-diphospho-N-acetylmuramoyl-(N-acetylglucosamine)-L-alanyl-D-glutamyl-meso-2,6-diaminopimeloyl-D-alanyl-D-alanine. Undecaprenyl-diphospho-N-acetylmuramoyl-L-alanyl-D-glutamyl-meso-2,6-diaminopimeloyl-D-alanyl-D-alanine + UDP-N-acetyl-alpha-D-glucosamine <=> Undecaprenyl-diphospho-N-acetylmuramoyl-(N-acetylglucosamine)-L-alanyl-D-glutamyl-meso-2,6-diaminopimeloyl-D-alanyl-D-alanine + UDP (R05032, EC 2.4.1.227). Catalysed by UDP-N-acetylglucosamine--N-acetylmuramyl-(pentapeptide) pyrophosphoryl-undecaprenol N-acetylglucosamine transferase: murG (BN117_0932).
* D-Glucuronolactone <=> D-Glucarate. D-Glucuronolactone + NAD+ + 2 H2O <=> D-Glucarate + NADH + H+ (R02957, EC 1.2.1.3). Catalysed by aldehyde dehydrogenase (NAD+): BN117_4512.
* 2,5-Dioxopentanoate <=> 2-Oxoglutarate. 2,5-Dioxopentanoate + NAD+ + H2O <=> 2-Oxoglutarate + NADH + H+ (R11768, EC 1.2.1.-). Catalysed by alpha-ketoglutaric semialdehyde dehydrogenase: gabD (BN117_2868), BN117_3652.
* 5-Dehydro-4-deoxy-D-glucarate <=> 2-Hydroxy-3-oxopropanoate. 5-Dehydro-4-deoxy-D-glucarate <=> Pyruvate + 2-Hydroxy-3-oxopropanoate (R02754, EC 4.1.2.20). Catalysed by 2-dehydro-3-deoxyglucarate aldolase: BN117_1880.
* Toluate <=> cis-1,2-Dihydroxy-4-methylcyclohexa-3,5-diene-1-carboxylate. Toluate + Oxygen + NADPH + H+ <=> cis-1,2-Dihydroxy-4-methylcyclohexa-3,5-diene-1-carboxylate + NADP+ (R05291, EC 1.14.12.-). Catalysed by benzoate/toluate 1,2-dioxygenase reductase component: BN117_0685.
* Indole-3-acetaldehyde <=> Indole-3-acetate. Indole-3-acetaldehyde + NAD+ + H2O <=> Indole-3-acetate + NADH + H+ (R02678, EC 1.2.1.3). Catalysed by aldehyde dehydrogenase (NAD+): BN117_4512.
* (Indol-3-yl)acetamide <=> Indole-3-acetate. (Indol-3-yl)acetamide + H2O <=> Indole-3-acetate + Ammonia (R03096, EC 3.5.1.4). Catalysed by amidase: BN117_1001.
* 4-Hydroxybenzoyl-CoA <=> 4-Hydroxybenzoate. 4-Hydroxybenzoyl-CoA + H2O <=> 4-Hydroxybenzoate + CoA (R01301, EC 3.1.2.23). Catalysed by 4-hydroxybenzoyl-CoA thioesterase: BN117_4013.
* Phenylacetyl-CoA <=> Phenylacetic acid. Phenylacetyl-CoA + H2O <=> Phenylacetic acid + CoA (R09840, EC 3.1.2.-). Catalysed by acyl-CoA thioesterase: paaI (BN117_1697).
* 3-Oxoadipyl-CoA <=> 3-Oxoadipate. Succinyl-CoA + 3-Oxoadipate <=> Succinate + 3-Oxoadipyl-CoA (R02990, EC 2.8.3.6). Catalysed by 3-oxoadipate CoA-transferase, alpha subunit: catI (BN117_0409), pcaI (BN117_2145); 3-oxoadipate CoA-transferase, beta subunit: catJ (BN117_0408).
* 3-Oxoadipate <=> 2-Maleylacetate. 3-Oxoadipate + NAD+ <=> 2-Maleylacetate + NADH + H+ (R02988, EC 1.3.1.32). Catalysed by maleylacetate reductase: BN117_2567.
* 3-Oxoadipate <=> 2-Maleylacetate. 3-Oxoadipate + NADP+ <=> 2-Maleylacetate + NADPH + H+ (R02989, EC 1.3.1.32). Catalysed by maleylacetate reductase: BN117_2567.
* L-Formylkynurenine <=> Formylanthranilate. L-Formylkynurenine + H2O <=> Formylanthranilate + L-Alanine (R03936, EC 3.7.1.3). Catalysed by kynureninase: BN117_0241.
* Formylanthranilate <=> Anthranilate. Formylanthranilate + H2O <=> Formate + Anthranilate (R00988, EC 3.5.1.9). Catalysed by arylformamidase: BN117_3012.
* Anthranilate <=> L-Kynurenine. L-Kynurenine + H2O <=> Anthranilate + L-Alanine (R00987, EC 3.7.1.3). Catalysed by kynureninase: BN117_0241.
* 3-Hydroxyanthranilate <=> Cinnavalininate. 2 3-Hydroxyanthranilate + 4 Oxygen <=> Cinnavalininate + 2 Superoxide + 2 Hydrogen peroxide + 2 H+ (R02670, EC 1.11.1.6). Catalysed by catalase: katA.
* Nicotinate D-ribonucleotide <=> Nicotinate. Nicotinate D-ribonucleotide + Diphosphate + ADP + Orthophosphate <=> Nicotinate + 5-Phospho-alpha-D-ribose 1-diphosphate + ATP + H2O + H+ (R01724, EC 6.3.4.21). Catalysed by nicotinate phosphoribosyltransferase: pncB (BN117_3293).
* Nicotinate <=> Nicotinamide. Nicotinamide + H2O <=> Nicotinate + Ammonia (R01268, EC 3.5.1.19). Catalysed by nicotinamidase/pyrazinamidase: BN117_1839.
* Nicotinate D-ribonucleotide <=> Deamino-NAD+. Deamino-NAD+ + H2O <=> AMP + Nicotinate D-ribonucleotide (R03004, EC 3.6.1.22). Catalysed by NAD+ diphosphatase: nudC (BN117_3907).
* Nicotinate D-ribonucleotide <=> Nicotinate D-ribonucleoside. Nicotinate D-ribonucleotide + H2O <=> Nicotinate D-ribonucleoside + Orthophosphate (R03346, EC 3.1.3.5). Catalysed by 5'-nucleotidase: BN117_0428; 5'/3'-nucleotidase: surE.
* NAD+ <=> NADP+. ATP + NAD+ <=> ADP + NADP+ (R00104, EC 2.7.1.23). Catalysed by NAD+ kinase: ppnK (BN117_1174).
* NAD+ <=> NADP+. NADPH + NAD+ + H+ <=> NADP+ + NADH + H+ (R13176, EC 7.1.1.1). Catalysed by proton-translocating NAD(P)+ transhydrogenase subunit alpha: pntAB (BN117_1824), pntaA (BN117_1825); proton-translocating NAD(P)+ transhydrogenase subunit beta: pntB (BN117_1823).
* dGDP <=> dGTP. dGTP + Pyruvate <=> dGDP + Phosphoenolpyruvate (R01858, EC 2.7.1.40). Catalysed by pyruvate kinase: pykA.
* dGDP <=> dGMP. ATP + dGMP <=> ADP + dGDP (R02090, EC 2.7.4.8). Catalysed by guanylate kinase: gmK.
* dCDP <=> dCMP. ATP + dCMP <=> ADP + dCDP (R01665, EC 2.7.4.25). Catalysed by CMP/dCMP kinase: cmk.
* L-Alanine <=> D-Alanine (R00401, EC 5.1.1.1). Catalysed by alanine racemase: alr (BN117_1406), dadX (BN117_3024).
* (1R,6S)-1,6-Dihydroxycyclohexa-2,4-diene-1-carboxylate <=> Benzoate. Benzoate + NADPH + H+ + Oxygen <=> (1R,6S)-1,6-Dihydroxycyclohexa-2,4-diene-1-carboxylate + NADP+ (R05622, EC 1.14.12.10). Catalysed by benzoate/toluate 1,2-dioxygenase reductase component: BN117_0685.
* 2,3-Dihydroxytoluene <=> 2-Hydroxy-6-keto-2,4-heptadienoate. 2,3-Dihydroxytoluene + Oxygen <=> 2-Hydroxy-6-keto-2,4-heptadienoate (R04089, EC 1.13.11.2). Catalysed by catechol 2,3-dioxygenase: BN117_4316.
* Formate <=> CO2. Formate + NAD+ <=> H+ + CO2 + NADH (R00519, EC 1.17.1.9). Catalysed by formate dehydrogenase: BN117_3466; formate dehydrogenase iron-sulfur subunit: fdhB (BN117_2002), fdsB (BN117_3546); formate dehydrogenase subunit delta: fdsD (BN117_3549); formate dehydrogenase subunit gamma: fdhC (BN117_2004), fdsG (BN117_3545).
* 4-Guanidinobutanamide <=> 4-Guanidinobutanoate. 4-Guanidinobutanamide + H2O <=> 4-Guanidinobutanoate + Ammonia (R03180, EC 3.5.1.4). Catalysed by amidase: BN117_1001.
* D-Arginine <=> 5-Guanidino-2-oxopentanoate. D-Arginine + 2-Oxo acid <=> 5-Guanidino-2-oxopentanoate + D-Amino acid (R02924, EC 2.6.1.21). Catalysed by D-alanine transaminase: BN117_0166, BN117_0327.
* L-Arginine <=> Octopine. Octopine + H2O + Acceptor <=> L-Arginine + Pyruvate + Reduced acceptor (R12707). Catalysed by octopine oxidase subunit A: BN117_3797; octopine oxidase subunit B: BN117_3795.
* Indole <=> L-Tryptophan. L-Serine + Indole <=> L-Tryptophan + H2O (R00674, EC 4.2.1.20). Catalysed by tryptophan synthase alpha chain: trpA; tryptophan synthase beta chain: trpB.
* Pyridoxal phosphate <=> Pyridoxamine phosphate. Pyridoxamine phosphate + H2O + Oxygen <=> Pyridoxal phosphate + Ammonia + Hydrogen peroxide (R00277, EC 1.4.3.5). Catalysed by pyridoxamine 5'-phosphate oxidase: pdxH.
* D-Gluconic acid <=> D-Glucono-1,5-lactone. D-Glucono-1,5-lactone + H2O <=> D-Gluconic acid (R01519, EC 3.1.1.17). Catalysed by gluconolactonase: BN117_3740.
* dTTP <=> dTMP. dTTP + H2O <=> dTMP + Diphosphate (R11323, EC 3.6.1.-). Catalysed by nucleoside triphosphate pyrophosphatase: BN117_1742.
* Thymidine <=> dTMP. dTMP + H2O <=> Thymidine + Orthophosphate (R01569, EC 3.1.3.5). Catalysed by 5'-nucleotidase: BN117_0428; 5'/3'-nucleotidase: surE.
* 7,8-Diaminononanoate <=> 8-Amino-7-(carboxyamino)nonanoate. 7,8-Diaminononanoate + CO2 <=> 8-Amino-7-(carboxyamino)nonanoate (R12933, EC 6.3.3.3). Catalysed by dethiobiotin synthetase: BN117_3087.
* Pimeloyl-CoA <=> 6-Carboxyhex-2-enoyl-CoA. Pimeloyl-CoA + NAD+ <=> 6-Carboxyhex-2-enoyl-CoA + NADH + H+ (R05311, EC 1.3.1.62). Catalysed by pimeloyl-CoA dehydrogenase large subunit: BN117_4335; pimeloyl-CoA dehydrogenase small subunit: BN117_4334.
* 3-Hydroxypimeloyl-CoA <=> 3-Oxopimeloyl-CoA. 3-Hydroxypimeloyl-CoA + NAD+ <=> 3-Oxopimeloyl-CoA + NADH + H+ (R05305, EC 1.1.1.35). Catalysed by 3-hydroxyacyl-CoA dehydrogenase: BN117_4351.
* 3-Oxopimeloyl-CoA <=> Glutaryl-CoA. 3-Oxopimeloyl-CoA + CoA <=> Glutaryl-CoA + Acetyl-CoA (R05586, EC 2.3.1.16). Catalysed by acetyl-CoA acyltransferase: BN117_0623, BN117_2550, BN117_4350, BN117_1494.
* Biotin <=> Biotinyl-5'-AMP. ATP + Biotin <=> Diphosphate + Biotinyl-5'-AMP (R01074, EC 6.3.4.15). Catalysed by BirA family transcriptional regulator, biotin operon repressor / biotin---[acetyl-CoA-carboxylase] ligase: baf (BN117_0159).
* Biotinyl-5'-AMP <=> Holo-[carboxylase]. Biotinyl-5'-AMP + Apo-[carboxylase] <=> AMP + Holo-[carboxylase] (R05145, EC 6.3.4.15). Catalysed by BirA family transcriptional regulator, biotin operon repressor / biotin---[acetyl-CoA-carboxylase] ligase: baf.
* (S)-Ureidoglycolate <=> Urea. (S)-Ureidoglycolate <=> Glyoxylate + Urea (R00776, EC 4.3.2.3). Catalysed by ureidoglycolate lyase: allA (BN117_0654).
* Urea <=> HCO3-. Urea + 2 H2O <=> HCO3- + 2 Ammonia (R13420, EC 3.5.1.5). Catalysed by urease subunit alpha: ureC (BN117_3929); urease subunit beta: ureB (BN117_3930); urease subunit gamma: ureA (BN117_3932).
* HCO3- <=> CO2. HCO3- + H+ <=> CO2 + H2O (R10092, EC 4.2.1.1). Catalysed by carbonic anhydrase: BN117_0401, BN117_1235.
* Starch <=> Dextrin. Starch <=> Dextrin + Maltose (R02112, EC 3.2.1.1). Catalysed by maltose alpha-D-glucosyltransferase / alpha-amylase: BN117_2609.
* Maltodextrin <=> Maltose. Maltodextrin + H2O <=> Maltose (R11262, EC 3.2.1.1). Catalysed by maltose alpha-D-glucosyltransferase / alpha-amylase: BN117_2609.
* Maltose <=> alpha,alpha-Trehalose (R01557, EC 5.4.99.16). Catalysed by maltose alpha-D-glucosyltransferase / alpha-amylase: BN117_2609.
* 4a-Hydroxytetrahydrobiopterin <=> Dihydrobiopterin. 4a-Hydroxytetrahydrobiopterin <=> Dihydrobiopterin + H2O (R04734, EC 4.2.1.96). Catalysed by 4a-hydroxytetrahydrobiopterin dehydratase: BN117_1006.
* Tetrahydrobiopterin <=> 7,8-Dihydrobiopterin. Tetrahydrobiopterin + NADP+ <=> 7,8-Dihydrobiopterin + NADPH + H+ (R11765, EC 1.5.1.3). Catalysed by dihydrofolate reductase: folA.
* O-Acetyl-L-serine <=> S-Sulfo-L-cysteine. O-Acetyl-L-serine + Thiosulfate <=> S-Sulfo-L-cysteine + Acetate (R03132, EC 2.5.1.144). Catalysed by S-sulfo-L-cysteine synthase (O-acetyl-L-serine-dependent): cysM (BN117_1665).
* (2R)-3-Sulfolactate <=> 3-Sulfopyruvate. (2R)-3-Sulfolactate + NADP+ <=> 3-Sulfopyruvate + NADPH + H+ (R07137, EC 1.1.1.338). Catalysed by (2R)-3-sulfolactate dehydrogenase (NADP+): BN117_4156.
* Ectoine <=> 5-Hydroxyectoine. Ectoine + 2-Oxoglutarate + Oxygen <=> 5-Hydroxyectoine + Succinate + CO2 (R08050, EC 1.14.11.55). Catalysed by ectoine hydroxylase: BN117_2970.
* Galactosylceramide <=> Sulfatide. Sulfatide + H2O <=> Galactosylceramide + Sulfate (R04856, EC 3.1.6.1). Catalysed by arylsulfatase: BN117_3763.
* Reduced FMN <=> FMN. Reduced FMN + NADP+ <=> FMN + NADPH + H+ (R05706, EC 1.5.1.38). Catalysed by FMN reductase: BN117_0602.
* Reduced FMN <=> Prenylated FMNH2. Dimethylallyl phosphate + Reduced FMN <=> Prenylated FMNH2 + Orthophosphate (R11225, EC 2.5.1.129). Catalysed by flavin prenyltransferase: BN117_0382.
* 2-Hydroxyhepta-2,4-dienedioate <=> 2,4-Dihydroxyhept-2-enedioate. 2-Hydroxyhepta-2,4-dienedioate + H2O <=> 2,4-Dihydroxyhept-2-enedioate (R06897, EC 4.2.1.-). Catalysed by 2-oxo-hept-3-ene-1,7-dioate hydratase: hpcG (BN117_0697), BN117_1345.
* 2-Oxohept-3-enedioate <=> 2,4-Dihydroxyhept-2-enedioate. 2-Oxohept-3-enedioate + H2O <=> 2,4-Dihydroxyhept-2-enedioate (R04132, EC 4.2.1.-). Catalysed by 2-oxo-hept-3-ene-1,7-dioate hydratase: hpcG, BN117_1345.
* S-(Hydroxymethyl)glutathione <=> S-Formylglutathione. S-(Hydroxymethyl)glutathione + NAD+ <=> S-Formylglutathione + NADH + H+ (R06983, EC 1.1.1.284). Catalysed by S-(hydroxymethyl)glutathione dehydrogenase / alcohol dehydrogenase: adhI.
* S-Formylglutathione <=> Formate. S-Formylglutathione + H2O <=> Formate + Glutathione (R00527, EC 3.1.2.12). Catalysed by S-formylglutathione hydrolase: BN117_4383.
* N-Methyl-L-glutamate <=> Formaldehyde. N-Methyl-L-glutamate + Acceptor + H2O <=> L-Glutamate + Formaldehyde + Reduced acceptor (R00609, EC 1.5.99.5). Catalysed by methylglutamate dehydrogenase subunit A: BN117_1160; methylglutamate dehydrogenase subunit B: BN117_1161; methylglutamate dehydrogenase subunit C: BN117_1162; methylglutamate dehydrogenase subunit D: BN117_1163.
* D-Galactaro-1,4-lactone <=> 5-Dehydro-4-deoxy-D-glucarate (R10847, EC 5.5.1.27). Catalysed by D-galactarolactone cycloisomerase: BN117_4287.
* Molybdoenzyme molybdenum cofactor <=> Guanylyl molybdenum cofactor. Molybdoenzyme molybdenum cofactor + GTP <=> Guanylyl molybdenum cofactor + Diphosphate (R11581, EC 2.7.7.77). Catalysed by molybdenum cofactor guanylyltransferase: mobA (BN117_1995).
* Molybdoenzyme molybdenum cofactor <=> Cytidylyl molybdenum cofactor. Molybdoenzyme molybdenum cofactor + CTP <=> Cytidylyl molybdenum cofactor + Diphosphate (R11582, EC 2.7.7.76). Catalysed by molybdenum cofactor cytidylyltransferase: BN117_0265.
* 5-Oxoproline <=> L-Glutamate. ATP + 5-Oxoproline + 2 H2O <=> ADP + Orthophosphate + L-Glutamate (R00251, EC 3.5.2.9). Catalysed by 5-oxoprolinase (ATP-hydrolysing): oplaH (BN117_2712); 5-oxoprolinase (ATP-hydrolysing) subunit A: BN117_4080.
* Propanoate <=> Propanoyl-CoA. ATP + Propanoate + CoA <=> ADP + Orthophosphate + Propanoyl-CoA (R00920, EC 6.2.1.13). Catalysed by acetate---CoA ligase (ADP-forming) subunit beta: BN117_0626; acetate---CoA ligase (ADP-forming): BN117_4354.
* Propanoate <=> Propanoyl-CoA. ATP + Propanoate + CoA <=> AMP + Diphosphate + Propanoyl-CoA (R00925, EC 6.2.1.1, 6.2.1.17). Catalysed by acetyl-CoA synthetase: BN117_0575, BN117_3207, BN117_3238; propionyl-CoA synthetase: prpE (BN117_3241).
* Propanoate <=> Propanoyl phosphate. ATP + Propanoate <=> ADP + Propanoyl phosphate (R01353, EC 2.7.2.1). Catalysed by acetate kinase: ackA.
* myo-Inositol 4-phosphate <=> myo-Inositol. myo-Inositol 4-phosphate + H2O <=> myo-Inositol + Orthophosphate (R01186, EC 3.1.3.25). Catalysed by myo-inositol-1(or 4)-monophosphatase: BN117_0956, suhB.
* 4-Aminobutyraldehyde <=> 4-Aminobutanoate. 4-Aminobutyraldehyde + NADP+ + H2O <=> 4-Aminobutanoate + NADPH + H+ (R01986, EC 1.2.1.3). Catalysed by aldehyde dehydrogenase (NAD+): BN117_4512.
* 4-Aminobutyraldehyde <=> 4-Aminobutanoate. 4-Aminobutyraldehyde + NAD+ + H2O <=> 4-Aminobutanoate + NADH + H+ (R02549, EC 1.2.1.3). Catalysed by aldehyde dehydrogenase (NAD+): BN117_4512.
* Carboxyspermidine <=> Spermidine. Carboxyspermidine <=> Spermidine + CO2 (R09081, EC 4.1.1.96). Catalysed by carboxynorspermidine decarboxylase: nspC.
* 5-Hydroxy-N-formylkynurenine <=> 5-Hydroxykynurenine. 5-Hydroxy-N-formylkynurenine + H2O <=> 5-Hydroxykynurenine + Formate (R04911, EC 3.5.1.9). Catalysed by arylformamidase: BN117_3012.
* 3,4-Dihydroxymandelaldehyde <=> 3,4-Dihydroxyphenylethyleneglycol. 3,4-Dihydroxyphenylethyleneglycol + NAD+ <=> 3,4-Dihydroxymandelaldehyde + NADH + H+ (R04880, EC 1.1.1.1). Catalysed by S-(hydroxymethyl)glutathione dehydrogenase / alcohol dehydrogenase: adhI.
* Creatinine <=> Creatine. Creatinine + H2O <=> Creatine (R01884, EC 3.5.2.10). Catalysed by creatinine amidohydrolase: BN117_1290.
* N-Methylhydantoin <=> N-Carbamoylsarcosine. ATP + N-Methylhydantoin + 2 H2O <=> ADP + Orthophosphate + N-Carbamoylsarcosine (R03187, EC 3.5.2.14). Catalysed by N-methylhydantoinase A: hyuA (BN117_0312), BN117_3134; N-methylhydantoinase B: BN117_3135, hyuB (BN117_3372).
* L-Glutamate 5-semialdehyde <=> L-Glutamate. L-Glutamate 5-semialdehyde + NAD+ + H2O <=> L-Glutamate + NADH + H+ (R00245, EC 1.2.1.88). Catalysed by RHH-type transcriptional regulator, proline utilization regulon repressor / proline dehydrogenase / delta 1-pyrroline-5-carboxylate dehydrogenase: putA.
* Parapyruvate <=> Pyruvate. Parapyruvate <=> 2 Pyruvate (R00008, EC 4.1.3.17). Catalysed by 4-hydroxy-4-methyl-2-oxoglutarate aldolase: BN117_3612.
* sn-Glycerol 3-phosphate <=> Glycerone phosphate. sn-Glycerol 3-phosphate + NAD+ <=> Glycerone phosphate + NADH + H+ (R00842, EC 1.1.1.94). Catalysed by glycerol-3-phosphate dehydrogenase (NAD(P)+): gpsA (BN117_0289).
* sn-Glycerol 3-phosphate <=> Glycerone phosphate. sn-Glycerol 3-phosphate + NADP+ <=> Glycerone phosphate + NADPH + H+ (R00844, EC 1.1.1.94). Catalysed by glycerol-3-phosphate dehydrogenase (NAD(P)+): gpsA.
* sn-Glycerol 3-phosphate <=> Glycerol. ATP + Glycerol <=> ADP + sn-Glycerol 3-phosphate (R00847, EC 2.7.1.30). Catalysed by glycerol kinase: glpK (BN117_4043).
* sn-Glycerol 3-phosphate <=> Glycerone phosphate. sn-Glycerol 3-phosphate + FAD <=> Glycerone phosphate + FADH2 (R00848, EC 1.1.5.3). Catalysed by glycerol-3-phosphate dehydrogenase: BN117_2795.
* sn-Glycerol 3-phosphate <=> 1-Acyl-sn-glycerol 3-phosphate. Acyl phosphate + sn-Glycerol 3-phosphate <=> 1-Acyl-sn-glycerol 3-phosphate + Orthophosphate (R12241, EC 2.3.1.275). Catalysed by acyl phosphate:glycerol-3-phosphate acyltransferase: BN117_2756.
* 1,2-Diacyl-sn-glycerol <=> Phosphatidate. ATP + 1,2-Diacyl-sn-glycerol <=> ADP + Phosphatidate (R02240, EC 2.7.1.107). Catalysed by diacylglycerol kinase (ATP): dgkA (BN117_0904).
* CDP-diacylglycerol <=> Phosphatidylglycerophosphate. CDP-diacylglycerol + sn-Glycerol 3-phosphate <=> CMP + Phosphatidylglycerophosphate (R01801, EC 2.7.8.5). Catalysed by CDP-diacylglycerol---glycerol-3-phosphate 3-phosphatidyltransferase: pgsA (BN117_3094).
* Phosphatidylglycerophosphate <=> Phosphatidylglycerol. Phosphatidylglycerophosphate + H2O <=> Phosphatidylglycerol + Orthophosphate (R02029, EC 3.1.3.27). Catalysed by phosphatidylglycerophosphatase A: BN117_0900.
